Path2Models BMID000000142034: Valine, leucine and isoleucine biosynthesis
Organism: Pseudomonas putida (strain W619)
24 reactions and 32 genes.
The model assigns no subsystems; reactions are grouped by the KEGG pathway of their KEGG reaction, so a group may be only a fragment of its pathway. Arrows are two-way because the pipeline did not curate directions.

1. R03898, EC 4.2.1.35
   H2O + citraconate(2-) ⇌ D-erythro-3-methylmalate(2-)  (intracellular)
   Genes: PputW619_1548 or PputW619_1549

2. (2R,3S)-3-methylmalate:NAD+ oxidoreductase, EC 1.1.1.85, 1.1.1.n5
   NADH(2-) + CO(2) + 2-oxobutanoate ⇌ D-erythro-3-methylmalate(2-) + NAD(+)  (intracellular)
   Genes: PputW619_1551

3. L-leucine:NAD+ oxidoreductase (deaminating), EC 1.4.1.9
   H(+) + NADH(2-) + NH4(+) + 4-methyl-2-oxopentanoate ⇌ L-leucine zwitterion + H2O + NAD(+)  (intracellular)
   Genes: PputW619_0821 or PputW619_2410

4. L-Leucine:2-oxoglutarate aminotransferase, EC 2.6.1.42, 2.6.1.6, 2.6.1.67
   4-methyl-2-oxopentanoate + L-glutamate ⇌ L-leucine zwitterion + 2-oxoglutarate  (intracellular)
   Genes: PputW619_2410 or PputW619_0821 or MetaCyc_GHHJ_2456_MONOMER

5. L-Valine:2-oxoglutarate aminotransferase, EC 2.6.1.42, 2.6.1.6
   3-methyl-2-oxobutanoate + L-glutamate ⇌ L-valine zwitterion + 2-oxoglutarate  (intracellular)
   Genes: PputW619_2410 or PputW619_0821 or PputW619_1481 or MetaCyc_GHHJ_2456_MONOMER

6. L-Isoleucine:2-oxoglutarate aminotransferase, EC 2.6.1.42, 2.6.1.67
   2-oxoglutarate + L-isoleucine zwitterion ⇌ (S)-3-methyl-2-oxovalerate + L-glutamate  (intracellular)
   Genes: PputW619_2410 or PputW619_0821 or MetaCyc_GHHJ_2456_MONOMER

7. (R)-2,3-Dihydroxy-3-methylpentanoate hydro-lyase, EC 4.2.1.9
   H2O + (S)-3-methyl-2-oxovalerate ⇌ (2R,3R)-2,3-dihydroxy-3-methylpentanoate  (intracellular)
   Genes: PputW619_0336 or PputW619_1995 or PputW619_3116 or MetaCyc_GHHJ_337_MONOMER or MetaCyc_GHHJ_2041_MONOMER or MetaCyc_GHHJ_3159_MONOMER

8. (R)-2,3-Dihydroxy-3-methylpentanoate:NADP+ oxidoreductase (isomerizing), EC 1.1.1.86
   H(+) + (R)-3-hydroxy-3-methyl-2-oxopentanoate + NADPH ⇌ (2R,3R)-2,3-dihydroxy-3-methylpentanoate + NADP(+)  (intracellular)
   Genes: PputW619_0756

9. (R)-2,3-Dihydroxy-3-methylbutanoate:NADP+ oxidoreductase (isomerizing), EC 1.1.1.86
   H(+) + 3-hydroxy-3-methyl-2-oxobutanoate + NADPH ⇌ NADP(+) + 2,3-dihydroxy-3-methylbutanoate  (intracellular)
   Genes: PputW619_0756

10. 2,3-Dihydroxy-3-methylbutanoate hydro-lyase, EC 4.2.1.9
   2,3-dihydroxy-3-methylbutanoate ⇌ H2O + 3-methyl-2-oxobutanoate  (intracellular)
   Genes: PputW619_0336 or PputW619_1995 or PputW619_3116 or MetaCyc_GHHJ_337_MONOMER or MetaCyc_GHHJ_2041_MONOMER or MetaCyc_GHHJ_3159_MONOMER

11. acetyl-CoA:3-methyl-2-oxobutanoate C-acetyltransferase (thioester-hydrolysing, carboxymethyl-forming), EC 2.3.3.13, 4.1.3.12
   H2O + acetyl-CoA(4-) + 3-methyl-2-oxobutanoate ⇌ H(+) + CoA + (2S)-2-isopropylmalate(2-)  (intracellular)
   Genes: PputW619_4199 or MetaCyc_GHHJ_4261_MONOMER

12. 2-Isopropylmalate hydro-lyase, EC 4.2.1.33
   (2S)-2-isopropylmalate(2-) ⇌ 2-isopropylmaleate(2-) + H2O  (intracellular)
   Genes: PputW619_1548 or PputW619_1549 or MetaCyc_GHHJ_1582_MONOMER or MetaCyc_GHHJ_1583_MONOMER

13. 3-Isopropylmalate hydro-lyase, EC 4.2.1.33
   (2R,3S)-3-isopropylmalate(2-) ⇌ 2-isopropylmaleate(2-) + H2O  (intracellular)
   Genes: PputW619_1548 or PputW619_1549 or MetaCyc_GHHJ_1582_MONOMER or MetaCyc_GHHJ_1583_MONOMER

14. L-Valine:pyruvate aminotransferase, EC 2.6.1.66
   3-methyl-2-oxobutanoate + L-alanine zwitterion ⇌ L-valine zwitterion + pyruvate  (intracellular)
   Genes: PputW619_1481 or PputW619_0821 or PputW619_2410

15. pyruvate:2-oxobutanoate acetaldehydetransferase (decarboxylating), EC 2.2.1.6, 4.1.3.18
   H(+) + 2-oxobutanoate + pyruvate ⇌ (S)-2-hydroxy-2-ethyl-3-oxobutanoate + CO(2)  (intracellular)
   Genes: PputW619_0754 or PputW619_0755 or PputW619_1035 or PputW619_1174 or MetaCyc_GHHJ_759_MONOMER or MetaCyc_GHHJ_760_MONOMER or MetaCyc_GHHJ_1191_MONOMER

16. (S)-2-Aceto-2-hydroxybutanoate:NADP+ oxidoreductase (isomerizing), EC 1.1.1.86, 5.4.99.3
   (S)-2-hydroxy-2-ethyl-3-oxobutanoate ⇌ (R)-3-hydroxy-3-methyl-2-oxopentanoate  (intracellular)
   Genes: PputW619_0756

17. pyruvate:pyruvate acetaldehydetransferase (decarboxylating), EC 2.2.1.6, 4.1.3.18
   H(+) + 2 pyruvate ⇌ CO(2) + 2-acetyllactate  (intracellular)
   Genes: PputW619_0754 or PputW619_0755 or PputW619_1035 or PputW619_1174 or MetaCyc_GHHJ_759_MONOMER or MetaCyc_GHHJ_760_MONOMER or MetaCyc_GHHJ_1191_MONOMER

18. 2-Acetolactate methylmutase, EC 1.1.1.86, 5.4.99.3
   3-hydroxy-3-methyl-2-oxobutanoate ⇌ 2-acetyllactate  (intracellular)
   Genes: PputW619_0756

19. R01652, EC 1.1.1.85
   H(+) + (2S)-2-isopropyl-3-oxosuccinate(2-) ⇌ CO(2) + 4-methyl-2-oxopentanoate  (intracellular)
   Genes: PputW619_1551

20. L-Valine:NAD+ oxidoreductase(deaminating), EC 1.4.1.23, 1.4.1.9
   H(+) + NADH(2-) + NH4(+) + 3-methyl-2-oxobutanoate ⇌ L-valine zwitterion + H2O + NAD(+)  (intracellular)
   Genes: PputW619_0821 or PputW619_1481 or PputW619_2410

21. 3-Isopropylmalate:NAD+ oxidoreductase, EC 1.1.1.85
   H(+) + NADH(2-) + (2S)-2-isopropyl-3-oxosuccinate(2-) ⇌ NAD(+) + (2R,3S)-3-isopropylmalate(2-)  (intracellular)
   Genes: PputW619_1551 or MetaCyc_GHHJ_1585_MONOMER

22. L-Isoleucine:NAD+ oxidoreductase(deaminating), EC 1.4.1.9
   H2O + L-isoleucine zwitterion + NAD(+) ⇌ H(+) + NADH(2-) + NH4(+) + (S)-3-methyl-2-oxovalerate  (intracellular)
   Genes: PputW619_0821 or PputW619_2410

23. L-threonine ammonia-lyase (2-oxobutanoate-forming), EC 4.3.1.19
   NH4(+) + 2-oxobutanoate ⇌ L-threonine zwitterion  (intracellular)
   Genes: PputW619_0316 or PputW619_2674 or PputW619_2929 or PputW619_3855 or MetaCyc_GHHJ_317_MONOMER or MetaCyc_GHHJ_2973_MONOMER

24. (R)-2-Methylmalate hydro-lyase, EC 4.2.1.35
   H2O + citraconate(2-) ⇌ D-citramalate(2-)  (intracellular)
   Genes: PputW619_1548 or PputW619_1549

Genes: PputW619_0316, PputW619_2674, PputW619_2929, PputW619_3855, MetaCyc_GHHJ_317_MONOMER, MetaCyc_GHHJ_2973_MONOMER, PputW619_0821, PputW619_2410, PputW619_1481, MetaCyc_GHHJ_2456_MONOMER, PputW619_1548, PputW619_1549, PputW619_1551, PputW619_0756, MetaCyc_GHHJ_1582_MONOMER, MetaCyc_GHHJ_1583_MONOMER, MetaCyc_GHHJ_1585_MONOMER, PputW619_4199, MetaCyc_GHHJ_4261_MONOMER, PputW619_0336, PputW619_1995, PputW619_3116, MetaCyc_GHHJ_337_MONOMER, MetaCyc_GHHJ_2041_MONOMER, MetaCyc_GHHJ_3159_MONOMER, PputW619_0754, PputW619_0755, PputW619_1035, PputW619_1174, MetaCyc_GHHJ_759_MONOMER, MetaCyc_GHHJ_760_MONOMER, MetaCyc_GHHJ_1191_MONOMER